A KEGG organism pathway
Organism: Benincasa hispida (wax gourd) (Eukaryotes > Plants > Eudicots > Cucumber family)
Derived from the reference map by orthology, which does not show that the pathway is active here.

Reaction sequence 1:
1) ADP => dADP. dADP + Thioredoxin disulfide + H2O <=> Thioredoxin + ADP (R02017, EC 1.17.4.1). Catalysed by ribonucleoside-diphosphate reductase subunit M1: RNR1 (120072518); ribonucleoside-diphosphate reductase subunit M2: 120070349, 120071338.
2) dADP <=> dATP. ATP + dADP <=> ADP + dATP (R01137, EC 2.7.4.6). Catalysed by nucleoside-diphosphate kinase: NDPK2 (120069294), 120084490, NDPK1 (120085629).
3) New starting compound: GDP => dGDP. dGDP + Thioredoxin disulfide + H2O <=> GDP + Thioredoxin (R02019, EC 1.17.4.1). Catalysed by ribonucleoside-diphosphate reductase subunit M1: RNR1; ribonucleoside-diphosphate reductase subunit M2: 120070349, 120071338.
4) dGDP <=> dGTP. ATP + dGDP <=> ADP + dGTP (R01857, EC 2.7.4.6). Catalysed by nucleoside-diphosphate kinase: NDPK2, 120084490, NDPK1.
5) New starting compound: CDP => dCDP. dCDP + Thioredoxin disulfide + H2O <=> Thioredoxin + CDP (R02024, EC 1.17.4.1). Catalysed by ribonucleoside-diphosphate reductase subunit M1: RNR1; ribonucleoside-diphosphate reductase subunit M2: 120070349, 120071338.
6) dCDP <=> dCTP. ATP + dCDP <=> ADP + dCTP (R02326, EC 2.7.4.6). Catalysed by nucleoside-diphosphate kinase: NDPK2, 120084490, NDPK1.
7) New starting compound: UDP <=> dUDP. dUDP + Thioredoxin disulfide + H2O <=> Thioredoxin + UDP (R02018, EC 1.17.4.1). Catalysed by ribonucleoside-diphosphate reductase subunit M1: RNR1; ribonucleoside-diphosphate reductase subunit M2: 120070349, 120071338.
8) dUDP <=> dUTP. ATP + dUDP <=> ADP + dUTP (R02331, EC 2.7.4.6). Catalysed by nucleoside-diphosphate kinase: NDPK2, 120084490, NDPK1.

Reaction sequence 2:
1) UDP <=> dUDP. Reaction R02018 (RNR1, 120070349, 120071338), as in step 7 of reaction sequence 1.
2) dUDP <=> dUTP. Reaction R02331 (NDPK2, 120084490, NDPK1), as in step 8 of reaction sequence 1.
3) dUTP => dUMP. dUTP + H2O <=> dUMP + Diphosphate (R02100, EC 3.6.1.23). Catalysed by dUTP diphosphatase: DUT1 (120075554).
4) dUMP => dTMP. dUMP + 5,10-Methylenetetrahydrofolate <=> Dihydrofolate + dTMP (R02101, EC 2.1.1.45). Catalysed by dihydrofolate reductase / thymidylate synthase: 120088401.
5) dTMP => dTDP. ATP + dTMP <=> ADP + dTDP (R02094, EC 2.7.4.9). Catalysed by dTMP kinase: ZEU1 (120075421).
6) dTDP <=> dTTP. ATP + dTDP <=> ADP + dTTP (R02093, EC 2.7.4.6). Catalysed by nucleoside-diphosphate kinase: NDPK2, 120084490, NDPK1.

Reaction sequence 3:
1) IMP => Xanthosine 5'-phosphate. IMP + NAD+ + H2O <=> Xanthosine 5'-phosphate + NADH + H+ (R01130, EC 1.1.1.205). Catalysed by IMP dehydrogenase: 120078390.
2) Xanthosine 5'-phosphate => GMP. ATP + Xanthosine 5'-phosphate + Ammonia <=> AMP + Diphosphate + GMP (R01230, EC 6.3.5.2). Catalysed by GMP synthase (glutamine-hydrolysing): 120068221. Alternatively: ATP + Xanthosine 5'-phosphate + L-Glutamine + H2O <=> AMP + Diphosphate + GMP + L-Glutamate (R01231, EC 6.3.5.2). Catalysed by GMP synthase (glutamine-hydrolysing): 120068221.
3) GMP <=> GDP. ATP + GMP <=> ADP + GDP (R00332, EC 2.7.4.8). Catalysed by guanylate kinase: 120072621, AGK2 (120074709), 120081872, 120091135.
4) GDP <=> GTP. ATP + GDP <=> ADP + GTP (R00330, EC 2.7.4.6). Catalysed by nucleoside-diphosphate kinase: NDPK2, 120084490, NDPK1.

Reaction sequence 4:
1) UMP <=> UDP. ATP + UMP <=> ADP + UDP (R00158, EC 2.7.4.14, 2.7.4.22). Catalysed by uridylate kinase: 120072549; UMP-CMP kinase: 120068460, 120088381, 120091468.
2) UDP <=> UTP. ATP + UDP <=> ADP + UTP (R00156, EC 2.7.4.6). Catalysed by nucleoside-diphosphate kinase: NDPK2, 120084490, NDPK1.
3) UTP => CTP. ATP + UTP + Ammonia <=> ADP + Orthophosphate + CTP (R00571, EC 6.3.4.2). Catalysed by CTP synthase: EMB2742 (120069083), 120069788, 120087202. Alternatively: ATP + UTP + L-Glutamine + H2O <=> ADP + Orthophosphate + CTP + L-Glutamate (R00573, EC 6.3.4.2). Catalysed by CTP synthase: EMB2742, 120069788, 120087202.
4) CTP <=> CDP. ATP + CDP <=> ADP + CTP (R00570, EC 2.7.4.6). Catalysed by nucleoside-diphosphate kinase: NDPK2, 120084490, NDPK1.

Reaction sequence 5:
1) IMP => N6-(1,2-Dicarboxyethyl)-AMP. GTP + IMP + L-Aspartate <=> GDP + Orthophosphate + N6-(1,2-Dicarboxyethyl)-AMP (R01135, EC 6.3.4.4). Catalysed by adenylosuccinate synthase: ADSS (120073369).
2) N6-(1,2-Dicarboxyethyl)-AMP => AMP. N6-(1,2-Dicarboxyethyl)-AMP <=> Fumarate + AMP (R01083, EC 4.3.2.2). Catalysed by adenylosuccinate lyase: 120081791.
3) AMP <=> ADP. ATP + AMP <=> 2 ADP (R00127, EC 2.7.4.3). Catalysed by adenylate kinase: 120070779, ADK (120074646), AMK2 (120075431), 120079966, 120080809, 120081810, ADK1 (120082495); adenylate kinase: AAK6 (120088170).
4) ADP <=> ATP. ATP + NDP <=> ADP + Nucleoside triphosphate (R00331, EC 2.7.4.6). Catalysed by nucleoside-diphosphate kinase: NDPK2, 120084490, NDPK1.

Reaction sequence 6 (genes listed for only part of it):
1) AMP => IMP. AMP + H2O <=> IMP + Ammonia (R00181, EC 3.5.4.6). Catalysed by AMP deaminase: 120073402.
2) IMP => Inosine. IMP + H2O <=> Inosine + Orthophosphate (R01126, EC 3.1.3.5). Catalysed by 5'/3'-nucleotidase: 120068808, 120070167.
3) From the substrate of step 1: AMP => Adenosine. AMP + H2O <=> Adenosine + Orthophosphate (R00183, EC 3.1.3.5). Catalysed by 5'/3'-nucleotidase: 120068808, 120070167.
4) Adenosine => Inosine. Reaction R01560. No gene is listed for this step.
5) Inosine <=> Hypoxanthine. Reaction R01863. No gene is listed for this step.
6) Hypoxanthine => Xanthine. Hypoxanthine + NAD+ + H2O <=> Xanthine + NADH + H+ (R01768, EC 1.17.1.4). Catalysed by xanthine dehydrogenase/oxidase: 120070770. Alternatively: Hypoxanthine + Oxygen + H2O <=> Xanthine + Hydrogen peroxide (R01769, EC 1.17.3.2). Catalysed by xanthine dehydrogenase/oxidase: 120070770.
7) Xanthine => Urate. Xanthine + NAD+ + H2O <=> Urate + NADH + H+ (R02103, EC 1.17.1.4). Catalysed by xanthine dehydrogenase/oxidase: 120070770. Alternatively: Xanthine + H2O + Oxygen <=> Urate + Hydrogen peroxide (R02107, EC 1.17.3.2). Catalysed by xanthine dehydrogenase/oxidase: 120070770.

Further reactions:
- GMP => Guanosine. GMP + H2O <=> Guanosine + Orthophosphate (R01227, EC 3.1.3.5). Catalysed by 5'/3'-nucleotidase: 120068808, 120070167.
- ADP => AMP. ADP + H2O <=> AMP + Orthophosphate (R00122, EC 3.6.1.5). Catalysed by apyrase: 120079810; apyrase: 120073155, 120085487.
- Adenine <=> AMP. AMP + Diphosphate <=> Adenine + 5-Phospho-alpha-D-ribose 1-diphosphate (R00190, EC 2.4.2.7). Catalysed by adenine phosphoribosyltransferase: 120068597, 120076675, 120076709, 120091481.
- Hypoxanthine => IMP. IMP + Diphosphate <=> Hypoxanthine + 5-Phospho-alpha-D-ribose 1-diphosphate (R01132, EC 2.4.2.8). Catalysed by hypoxanthine phosphoribosyltransferase: HGPT (120075928).
- GDP => GMP. GDP + H2O <=> GMP + Orthophosphate (R00328, EC 3.6.1.5). Catalysed by apyrase: 120079810; apyrase: 120073155, 120085487.
- dGMP => Deoxyguanosine. dGMP + H2O <=> Deoxyguanosine + Orthophosphate (R01968, EC 3.1.3.5, 3.1.3.89). Catalysed by 5'/3'-nucleotidase: 120068808, 120070167; 5'-deoxynucleotidase: 120068056, 120080499.
- Guanine => GMP. GMP + Diphosphate <=> Guanine + 5-Phospho-alpha-D-ribose 1-diphosphate (R01229, EC 2.4.2.8). Catalysed by hypoxanthine phosphoribosyltransferase: HGPT.
- dGMP <=> dGDP. ATP + dGMP <=> ADP + dGDP (R02090, EC 2.7.4.8). Catalysed by guanylate kinase: 120072621, AGK2, 120081872, 120091135.
- CDP => CMP. CDP + H2O <=> CMP + Orthophosphate (R00514, EC 3.6.1.5). Catalysed by apyrase: 120079810; apyrase: 120073155, 120085487.
- Uracil => UMP. UMP + Diphosphate <=> Uracil + 5-Phospho-alpha-D-ribose 1-diphosphate (R00966, EC 2.4.2.9). Catalysed by uracil phosphoribosyltransferase: 120072557.
- UMP => Uridine. UMP + H2O <=> Uridine + Orthophosphate (R00963, EC 3.1.3.5). Catalysed by 5'/3'-nucleotidase: 120068808, 120070167.
- Uridine => UMP. ATP + Uridine <=> ADP + UMP (R00964, EC 2.7.1.48). Catalysed by uridine kinase: 120071089, 120071778, 120081552, 120085106.
- Uridine => UMP. GTP + Uridine <=> GDP + UMP (R00968, EC 2.7.1.48). Catalysed by uridine kinase: 120071089, 120071778, 120081552, 120085106.
- Uridine => Uracil. Uridine + H2O <=> Uracil + D-Ribose (R01080, EC 3.2.2.3). Catalysed by uridine nucleosidase: URH1 (120074592), URH2 (120083507).
- CMP => Cytidine. CMP + H2O <=> Cytidine + Orthophosphate (R00511, EC 3.1.3.5, 3.1.3.91). Catalysed by 5'/3'-nucleotidase: 120068808, 120070167; 7-methylguanosine nucleotidase: 120082007.
- Cytidine => CMP. ATP + Cytidine <=> ADP + CMP (R00513, EC 2.7.1.48). Catalysed by uridine kinase: 120071089, 120071778, 120081552, 120085106.
- CMP <=> CDP. ATP + CMP <=> ADP + CDP (R00512, EC 2.7.4.14). Catalysed by UMP-CMP kinase: 120068460, 120088381, 120091468.
- Cytidine => CMP. GTP + Cytidine <=> GDP + CMP (R00517, EC 2.7.1.48). Catalysed by uridine kinase: 120071089, 120071778, 120081552, 120085106.
- Cytidine => Uridine. Cytidine + H2O <=> Uridine + Ammonia (R01878, EC 3.5.4.5). Catalysed by cytidine deaminase: 120070665.
- dCTP => dCMP. dCTP + H2O <=> dCMP + Diphosphate (R01668, EC 3.6.1.12). Catalysed by dCTP diphosphatase: 120070149, 120070722, 120072296, 120083515, 120085363.
- dCMP => dUMP. dCMP + H2O <=> dUMP + Ammonia (R01663, EC 3.5.4.12). Catalysed by dCMP deaminase: 120083369.
- dUMP => dUDP. ATP + dUMP <=> ADP + dUDP (R02098, EC 2.7.4.9). Catalysed by dTMP kinase: ZEU1.
- dUMP => Deoxyuridine. dUMP + H2O <=> Deoxyuridine + Orthophosphate (R02102, EC 3.1.3.5, 3.1.3.89). Catalysed by 5'/3'-nucleotidase: 120068808, 120070167; 5'-deoxynucleotidase: 120068056, 120080499.
- Deoxyuridine => dUMP. ATP + Deoxyuridine <=> ADP + dUMP (R02099, EC 2.7.1.21). Catalysed by thymidine kinase: 120082462, TK1A (120088087).
- dCMP => Deoxycytidine. dCMP + H2O <=> Deoxycytidine + Orthophosphate (R01664, EC 3.1.3.5, 3.1.3.89). Catalysed by 5'/3'-nucleotidase: 120068808, 120070167; 5'-deoxynucleotidase: 120068056, 120080499.
- dCMP <=> dCDP. ATP + dCMP <=> ADP + dCDP (R01665, EC 2.7.4.14). Catalysed by UMP-CMP kinase: 120068460, 120088381, 120091468.
- Deoxycytidine => Deoxyuridine. Deoxycytidine + H2O <=> Deoxyuridine + Ammonia (R02485, EC 3.5.4.5). Catalysed by cytidine deaminase: 120070665.
- dTMP => Thymidine. dTMP + H2O <=> Thymidine + Orthophosphate (R01569, EC 3.1.3.5, 3.1.3.89). Catalysed by 5'/3'-nucleotidase: 120068808, 120070167; 5'-deoxynucleotidase: 120068056, 120080499.
- Thymidine => dTMP. ATP + Thymidine <=> ADP + dTMP (R01567, EC 2.7.1.21). Catalysed by thymidine kinase: 120082462, TK1A.
- dTDP => dTMP. dTDP + H2O <=> dTMP + Orthophosphate (R02092, EC 3.6.1.5). Catalysed by apyrase: 120079810; apyrase: 120073155, 120085487.
- dTTP => dTDP. dTTP + H2O <=> dTDP + Orthophosphate (R02095, EC 3.6.1.5). Catalysed by apyrase: 120079810; apyrase: 120073155, 120085487.
- dTTP => dTMP. dTTP + H2O <=> dTMP + Diphosphate (R11323, EC 3.6.1.9). Catalysed by ectonucleotide pyrophosphatase/phosphodiesterase family member 1/3: 120080174.
- Adenosine <=> AMP. ATP + Adenosine <=> ADP + AMP (R00185, EC 2.7.1.20). Catalysed by adenosine kinase: 120075036, 120092059.
- Xanthine => Xanthosine 5'-phosphate. Xanthosine 5'-phosphate + Diphosphate <=> Xanthine + 5-Phospho-alpha-D-ribose 1-diphosphate (R02142, EC 2.4.2.8). Catalysed by hypoxanthine phosphoribosyltransferase: HGPT.
- Xanthosine 5'-phosphate => Xanthosine. Xanthosine 5'-phosphate + H2O <=> Xanthosine + Orthophosphate (R02719, EC 3.1.3.5). Catalysed by 5'/3'-nucleotidase: 120068808, 120070167.
- ATP => ADP. ATP + H2O <=> ADP + Orthophosphate (R00086, EC 3.6.1.15, 3.6.1.5). Catalysed by apyrase: 120079810; nucleoside-triphosphatase: 120091070; apyrase: 120073155, 120085487.
- ATP => AMP. ATP + H2O <=> AMP + Diphosphate (R00087, EC 3.6.1.9). Catalysed by ectonucleotide pyrophosphatase/phosphodiesterase family member 1/3: 120080174.
- GTP => GDP. GTP + H2O <=> GDP + Orthophosphate (R00335, EC 3.6.1.5). Catalysed by apyrase: 120079810; apyrase: 120073155, 120085487.
- GTP => GMP. GTP + H2O <=> GMP + Diphosphate (R00426, EC 3.6.1.9). Catalysed by ectonucleotide pyrophosphatase/phosphodiesterase family member 1/3: 120080174.
- UTP => UDP. UTP + H2O <=> UDP + Orthophosphate (R00159, EC 3.6.1.5). Catalysed by apyrase: 120079810; apyrase: 120073155, 120085487.
- UTP => UMP. UTP + H2O <=> UMP + Diphosphate (R00662, EC 3.6.1.9). Catalysed by ectonucleotide pyrophosphatase/phosphodiesterase family member 1/3: 120080174.
- CTP => CMP. CTP + H2O <=> CMP + Diphosphate (R00515, EC 3.6.1.9). Catalysed by ectonucleotide pyrophosphatase/phosphodiesterase family member 1/3: 120080174.
- CTP => CDP. CTP + H2O <=> CDP + Orthophosphate (R00569, EC 3.6.1.5). Catalysed by apyrase: 120079810; apyrase: 120073155, 120085487.
- XTP => Xanthosine 5'-phosphate. XTP + H2O <=> Xanthosine 5'-phosphate + Diphosphate (R02720, EC 3.6.1.66). Catalysed by XTP/dITP diphosphohydrolase: 120091077.
- dIDP <=> dITP. ATP + dIDP <=> ADP + dITP (R03530, EC 2.7.4.6). Catalysed by nucleoside-diphosphate kinase: NDPK2, 120084490, NDPK1.
- dITP => 2'-Deoxyinosine 5'-phosphate. dITP + H2O <=> 2'-Deoxyinosine 5'-phosphate + Diphosphate (R03531, EC 3.6.1.66). Catalysed by XTP/dITP diphosphohydrolase: 120091077.
- 2'-Deoxyinosine 5'-phosphate => Deoxyinosine. 2'-Deoxyinosine 5'-phosphate + H2O <=> Deoxyinosine + Orthophosphate (R12958, EC 3.1.3.5, 3.1.3.89). Catalysed by 5'/3'-nucleotidase: 120068808, 120070167; 5'-deoxynucleotidase: 120068056, 120080499.
- ITP => IDP. ITP + H2O <=> IDP + Orthophosphate (R00719, EC 3.6.1.5). Catalysed by apyrase: 120079810; apyrase: 120073155, 120085487.
- IDP <=> ITP. ATP + IDP <=> ADP + ITP (R00722, EC 2.7.4.6). Catalysed by nucleoside-diphosphate kinase: NDPK2, 120084490, NDPK1.
- IDP => IMP. IDP + H2O <=> IMP + Orthophosphate (R00961, EC 3.6.1.5). Catalysed by apyrase: 120079810; apyrase: 120073155, 120085487.
- dAMP <=> dADP. ATP + dAMP <=> ADP + dADP (R01547, EC 2.7.4.3). Catalysed by adenylate kinase: 120070779, ADK, AMK2, 120079966, 120080809, 120081810, ADK1; adenylate kinase: AAK6.
- dAMP => Deoxyadenosine. dAMP + H2O <=> Deoxyadenosine + Orthophosphate (R02088, EC 3.1.3.5, 3.1.3.89). Catalysed by 5'/3'-nucleotidase: 120068808, 120070167; 5'-deoxynucleotidase: 120068056, 120080499.

Name of this pathway: Nucleotide metabolism - Benincasa hispida (wax gourd)
KEGG pathway bhj01232
Class: Pathway map

Modules complete in this genome:
- Adenine ribonucleotide biosynthesis, IMP => ADP,ATP (M00049)
- Guanine ribonucleotide biosynthesis, IMP => GDP,GTP (M00050)
- Pyrimidine ribonucleotide biosynthesis, UMP => UDP/UTP,CDP/CTP (M00052)
- Deoxyribonucleotide biosynthesis, ADP/GDP/CDP/UDP => dATP/dGTP/dCTP/dUTP (M00053)
- Pyrimidine deoxyribonucleotide biosynthesis, UDP => dTTP (M00938)
